Path2Models BMID000000141320: Nitrogen metabolism
Organism: Syntrophobotulus glycolicus (strain DSM 8271 / FlGlyR)
12 reactions and 65 genes.
The model assigns no subsystems; reactions are grouped by the KEGG pathway of their KEGG reaction, so a group may be only a fragment of its pathway. Arrows are two-way because the pipeline did not curate directions.

1. L-Glutamate:ammonia ligase (ADP-forming) (MNXR32767_i), EC 6.3.1.2
   H(+) + L-glutamine zwitterion + ADP + phosphate ⇌ NH4(+) + ATP + L-glutamate  (intracellular)
   Genes: Sgly_2075 or Sgly_2712 or MetaCyc_GHJ4_2775_MONOMER or MetaCyc_GHJ4_2106_MONOMER

2. L-Glutamate:NADP+ oxidoreductase (transaminating) (MNXR31609_i), EC 1.4.1.13
   H(+) + 2-oxoglutarate + L-glutamine zwitterion + NADPH ⇌ NADP(+) + 2 L-glutamate  (intracellular)
   Genes: Sgly_2701 or Sgly_0435 or Sgly_0461 or Sgly_1617 or Sgly_1846

3. L-glutamate:NAD+ oxidoreductase (transaminating) (MNXR31608_i), EC 1.4.1.14
   H(+) + NADH(2-) + 2-oxoglutarate + L-glutamine zwitterion ⇌ NAD(+) + 2 L-glutamate  (intracellular)
   Genes: Sgly_2701 or Sgly_0435 or Sgly_0461 or Sgly_1617 or Sgly_1846 or MetaCyc_GHJ4_2764_MONOMER or MetaCyc_GHJ4_2765_MONOMER

4. L-glutamate:ferredoxin oxidoreductase (transaminating) (MNXR35431_i), EC 1.4.7.1
   2 H(+) + 2 reduced ferredoxin + 2-oxoglutarate + L-glutamine zwitterion ⇌ 2 oxidized ferredoxin + 2 L-glutamate  (intracellular)
   Genes: Sgly_2702

5. reduced ferredoxin:dinitrogen oxidoreductase (ATP-hydrolysing) (MNXR56267_i), EC 1.18.6.1
   8 H(+) + 8 reduced ferredoxin + 16 H2O + 16 ATP + dinitrogen ⇌ 2 NH4(+) + 8 oxidized ferredoxin + 16 ADP + 16 phosphate + H2  (intracellular)
   Genes: Sgly_0994 or Sgly_1436 or Sgly_1437 or Sgly_2772 or Sgly_2773 or Sgly_2776 or Sgly_2777 or Sgly_2778 or Sgly_2786 or Sgly_2787 or Sgly_2792 or Sgly_2793 or Sgly_2804 or Sgly_2839 or Sgly_2840 or Sgly_2841 or Sgly_2848 or Sgly_2849 or Sgly_2850 or Sgly_2853 or MetaCyc_GHJ4_1018_MONOMER or MetaCyc_GHJ4_1019_MONOMER or MetaCyc_GHJ4_1020_MONOMER or MetaCyc_GHJ4_1021_MONOMER or MetaCyc_GHJ4_1462_MONOMER or MetaCyc_GHJ4_1463_MONOMER or MetaCyc_GHJ4_2806_MONOMER or MetaCyc_GHJ4_2807_MONOMER or MetaCyc_GHJ4_2835_MONOMER or MetaCyc_GHJ4_2836_MONOMER or MetaCyc_GHJ4_2838_MONOMER or MetaCyc_GHJ4_2839_MONOMER or MetaCyc_GHJ4_2840_MONOMER or MetaCyc_GHJ4_2841_MONOMER or MetaCyc_GHJ4_2849_MONOMER or MetaCyc_GHJ4_2850_MONOMER or MetaCyc_GHJ4_2855_MONOMER or MetaCyc_GHJ4_2856_MONOMER or MetaCyc_GHJ4_2898_MONOMER or MetaCyc_GHJ4_2867_MONOMER or MetaCyc_GHJ4_2902_MONOMER or MetaCyc_GHJ4_2903_MONOMER or MetaCyc_GHJ4_2904_MONOMER or MetaCyc_GHJ4_2911_MONOMER or MetaCyc_GHJ4_2912_MONOMER or MetaCyc_GHJ4_2913_MONOMER or MetaCyc_GHJ4_2916_MONOMER

6. Reduced flavodoxin:dinitrogen oxidoreductase (ATP-hydrolysing) (MNXR59798_i), EC 1.19.6.1
   H2O + ATP + 6 a reduced flavodoxin + dinitrogen ⇌ 2 NH4(+) + 6 an oxidized flavodoxin + ADP + phosphate  (intracellular)
   Genes: Sgly_0994 or Sgly_1436 or Sgly_1437 or Sgly_2772 or Sgly_2773 or Sgly_2776 or Sgly_2777 or Sgly_2778 or Sgly_2786 or Sgly_2787 or Sgly_2792 or Sgly_2793 or Sgly_2804 or Sgly_2839 or Sgly_2840 or Sgly_2841 or Sgly_2848 or Sgly_2849 or Sgly_2850 or Sgly_2853

7. L-glutamate:NAD+ oxidoreductase (deaminating) (MNXR32818_i), EC 1.4.1.2, 1.4.1.3, 1.4.1.4
   H2O + NAD(+) + L-glutamate ⇌ H(+) + NADH(2-) + NH4(+) + 2-oxoglutarate  (intracellular)
   Genes: Sgly_0435 or Sgly_0461 or Sgly_2701

8. L-Glutamate:NADP+ oxidoreductase (deaminating) (MNXR33333_i), EC 1.4.1.13, 1.4.1.2, 1.4.1.3, 1.4.1.4
   H2O + NADP(+) + L-glutamate ⇌ H(+) + NH4(+) + 2-oxoglutarate + NADPH  (intracellular)
   Genes: Sgly_0435 or Sgly_0461 or Sgly_2701

9. ammonia:NAD+ oxidoreductase (MNXR7368_i), EC 1.7.1.10, 1.7.99.1
   2 H(+) + NADH(2-) + hydroxylamine ⇌ NH4(+) + H2O + NAD(+)  (intracellular)
   Genes: MetaCyc_GHJ4_257_MONOMER

10. Carbon-dioxide:ammonia ligase (ADP-forming,carbamate-phosphorylating) (MNXR6370_i), EC 6.3.4.16
   3 H(+) + carbamoyl phosphate(2-) + 2 ADP + phosphate ⇌ CO(2) + NH4(+) + H2O + 2 ATP  (intracellular)
   Genes: MetaCyc_GHJ4_459_MONOMER or MetaCyc_GHJ4_704_MONOMER

11. carbonate hydro-lyase (carbon-dioxide-forming) (MNXR2856_i), EC 1.6.5.4, 4.2.1.1
   H(+) + bicarbonate ⇌ CO(2) + H2O  (intracellular)
   Genes: Sgly_3243 or MetaCyc_GHJ4_3307_MONOMER

12. nitrite:acceptor oxidoreductase (MNXR56726_i), EC 1.7.99.4
   nitrite + H2O + an oxidized electron acceptor ⇌ nitrate + AH2  (intracellular)
   Genes: MetaCyc_GHJ4_2748_MONOMER